Koduru2022 - Leuconostoc mesenteroides subsp. mesenteroides ATCC 8293 (saranicolesousa/Project): Glutathione metabolism
Organism: Leuconostoc mesenteroides subsp. mesenteroides ATCC 8293
5 reactions and 7 genes.

- Cys-Gly + H2O ⇌ L-Cysteine + Glycine in the cytoplasm. membrane alanyl aminopeptidase (EC 3.4.11.2), encoded by LEUM_RS08580.
- ATP + L-Cysteine + L-Glutamate → ADP + gamma-L-Glutamyl-L-cysteine + H+ + Phosphate in the cytoplasm. gamma-glutamylcysteine synthetase (EC 6.3.2.2), encoded by LEUM_RS09975.
- H2O + L-Prolinylglycine → Glycine + L-Proline in the cytoplasm. aminopeptidase (pro-gly) (EC 3.4.11.2), encoded by LEUM_RS02460.
- 2 Reduced glutathione + Hydrogen peroxide → Glutathione disulfide + 2 H2O in the cytoplasm. glutathione:hydrogen-peroxide oxidoreductase (EC 1.11.1.9), encoded by LEUM_RS00040.
- Glutathione disulfide + H+ + NADPH → 2 Reduced glutathione + NADP+ in the cytoplasm. glutathione-disulfide reductase (EC 1.8.1.7), encoded by LEUM_RS03930 or LEUM_RS04620 or LEUM_RS04980.